Cardiolipin Biosynthesis CL(i-13:0/i-16:0/i-14:0/i-22:0) (SMP0058345, PW059270)

Organism: Homo sapiens
Category: Disease

Summary
Cardiolipin (CL) is an important component of the inner mitochondrial membrane where it constitutes about 20% of the total lipid composition. It is essential for the optimal function of numerous enzymes that are involved in mitochondrial energy metabolism. (Wikipedia) Cardiolipin biosynthesis occurs mainly in the mitochondria, but there also exists an alternative synthesis route for CDP-diacylglycerol that takes place in the endoplasmic reticulum. This second route may supplement this pathway. All membrane-localized enzymes are coloured dark green in the image. First, dihydroxyacetone phosphate (or glycerone phosphate) from glycolysis is used by the cytosolic enzyme glycerol-3-phosphate dehydrogenase [NAD(+)] to synthesize sn-glycerol 3-phosphate. Second, the mitochondrial outer membrane enzyme glycerol-3-phosphate acyltransferase esterifies an acyl-group to the sn-1 position of sn-glycerol 3-phosphate to form 1-acyl-sn-glycerol 3-phosphate (lysophosphatidic acid or LPA). Third, the enzyme 1-acyl-sn-glycerol-3-phosphate acyltransferase converts LPA into phosphatidic acid (PA or 1,2-diacyl-sn-glycerol 3-phosphate) by esterifying an acyl-group to the sn-2 position of the glycerol backbone. PA is then transferred to the inner mitochondrial membrane to continue cardiolipin synthesis. Fourth, magnesium-dependent phosphatidate cytidylyltransferase catalyzes the conversion of PA into CDP-diacylglycerol. Fifth, CDP-diacylglycerol--glycerol-3-phosphate 3-phosphatidyltransferase synthesizes phosphatidylglycerophosphate (PGP). Sixth, phosphatidylglycerophosphatase and protein-tyrosine phosphatase dephosphorylates PGP to form phosphatidylglycerol (PG). Last, cardiolipin synthase catalyzes the synthesis of cardiolipin by transferring a phosphatidyl group from a second CDP-diacylglycerol to PG. It requires a divalent metal cation cofactor. Newly synthesized cardiolipins undergo remodeling, a process carried out by the enzyme tafazzin. A mutated tafazzin gene disrupts this post-synthetic remodeling and causes Barth syndrome (BTHS), an X-linked human disease (PMID: 16973164). BTHS patients seem to lack acyl specificity and consequently, many potential cardiolipin species can exist (PMID: 16226238).

Proteins
Phosphatidate cytidylyltransferase 2 (CDS2, O95674); Cardiolipin synthase (CRLS1, Q9UJA2); CDP-diacylglycerol--glycerol-3-phosphate 3-phosphatidyltransferase, mitochondrial (PGS1, Q32NB8); Glycerol-3-phosphate acyltransferase 1, mitochondrial (GPAM, Q9HCL2); Glycerol-3-phosphate dehydrogenase [NAD(+)], cytoplasmic (GPD1, P21695); Phosphatidylglycerophosphatase and protein-tyrosine phosphatase 1 (PTPMT1, Q8WUK0); 1-acyl-sn-glycerol-3-phosphate acyltransferase epsilon (AGPAT5, Q9NUQ2)

Metabolites
CDP-DG(i-13:0/i-16:0); CDP-DG(i-14:0/i-22:0); CL(i-13:0/i-16:0/i-14:0/i-22:0); Coenzyme A; Cytidine monophosphate; Cytidine triphosphate; Dihydroxyacetone phosphate; Glycerol 3-phosphate; Hydrogen Ion; Isohexadecanoyl-CoA; Isotridecanoyl-CoA; LPA(i-13:0/0:0); NAD; NADH; PA(i-13:0/i-16:0); PG(i-13:0/i-16:0); PGP(i-13:0/i-16:0); Phosphate; Pyrophosphate; Water

Steps
1. NADH + Dihydroxyacetone phosphate + Hydrogen Ion => NAD + Glycerol 3-phosphate; catalysed by Glycerol-3-phosphate dehydrogenase [NAD(+)], cytoplasmic (GPD1)
2. Isotridecanoyl-CoA + Glycerol 3-phosphate => Coenzyme A + LPA(i-13:0/0:0); catalysed by Glycerol-3-phosphate acyltransferase 1, mitochondrial (GPAM)
3. LPA(i-13:0/0:0) + Isohexadecanoyl-CoA => Coenzyme A + PA(i-13:0/i-16:0); catalysed by 1-acyl-sn-glycerol-3-phosphate acyltransferase epsilon (AGPAT5)
4. PA(i-13:0/i-16:0) + Cytidine triphosphate => CDP-DG(i-13:0/i-16:0) + Pyrophosphate; catalysed by Phosphatidate cytidylyltransferase 2 (CDS2); EC 2.7.7.41
5. CDP-DG(i-13:0/i-16:0) + Glycerol 3-phosphate => Cytidine monophosphate + PGP(i-13:0/i-16:0); catalysed by CDP-diacylglycerol--glycerol-3-phosphate 3-phosphatidyltransferase, mitochondrial (PGS1); EC 2.7.8.5
6. Water + PGP(i-13:0/i-16:0) => PG(i-13:0/i-16:0) + Phosphate; catalysed by Phosphatidylglycerophosphatase and protein-tyrosine phosphatase 1 (PTPMT1)
7. PG(i-13:0/i-16:0) + CDP-DG(i-14:0/i-22:0) => Cytidine monophosphate + CL(i-13:0/i-16:0/i-14:0/i-22:0); catalysed by Cardiolipin synthase (CRLS1)

Linked pathways
Glycolysis via Dihydroxyacetone phosphate

References
PMID 16678169, PMID 21173190, PMID 22409430, PMID 18238778, PMID 16460752, PMID 24549054, PMID 7772607, PMID 14702039, PMID 17974005